iML1515_duplicated-2 (brsynth/PINN-v2): Alternate Carbon Metabolism (part 2 of 2)
Organism: Escherichia coli str. K-12 substr. MG1655
292 reactions and 231 genes.
The model file names no subsystems; reactions are grouped by the subsystem or pathway that their identifiers have in BiGG, VMH, KEGG or MetaCyc, so a group may be only a fragment of its pathway.

reaction | equation | compartment | EC | gene rule | PMID
Tartronate semialdehyde reductase | 2-Hydroxy-3-oxopropanoate + H+ + NADH -> (R)-Glycerate + NAD+ | cytosol | 1.1.1.60 | glxR [b0509] or garR [b3125] | -
Hydroxypyruvate isomerase | 2-Hydroxy-3-oxopropanoate -> Hydroxypyruvate | cytosol | 5.3.1.22 | - | -
Hydroxypyruvate reductase (NADPH) | H+ + Hydroxypyruvate + NADPH -> (R)-Glycerate + NADP+ | cytosol | 1.1.1.79, 1.1.1.81 | ghrA [b1033] or ghrB [b3553] | -
Hydroxypyruvate reductase (NADH) | H+ + Hydroxypyruvate + NADH -> (R)-Glycerate + NAD+ | cytosol | 1.1.1.26, 1.1.1.29, 1.1.1.81 | ghrA [b1033] or ghrB [b3553] | -
Hydroxypyruvate isomerase | Hydroxypyruvate -> 2-Hydroxy-3-oxopropanoate | cytosol | 5.3.1.22 | hyi [b0508] | -
Ureidoglycolate dehydrogenase | NAD+ + (-)-Ureidoglycolate -> H+ + NADH + Oxalureate | cytosol | 1.1.1.154, 1.1.1.350 | allD [b0517] | -
N-acetylmuramate 6-phosphate hydrolase | N-acetylmuramate 6-phosphate + H2O -> N-Acetyl-D-glucosamine 6-phosphate + D-Lactate | cytosol | 4.2.1.126 | murQ [b2428] | -
N-acetylglucosamine-6-phosphate deacetylase | N-Acetyl-D-glucosamine 6-phosphate + H2O -> Acetate + D-Glucosamine 6-phosphate | cytosol | 3.5.1.25 | nagA [b0677] | -
Glucosamine-6-phosphate deaminase | D-Glucosamine 6-phosphate + H2O -> D-Fructose 6-phosphate + Ammonium | cytosol | 3.5.99.6 | nagB [b0678] | -
N-acetylmannosamine 6-phosphate epimerase | N-Acetyl-D-glucosamine 6-phosphate -> N-Acetyl-D-mannosamine 6-phosphate | cytosol | 5.1.3.9 | - | -
N-acetylmannosamine 6-phosphate epimerase | N-Acetyl-D-mannosamine 6-phosphate -> N-Acetyl-D-glucosamine 6-phosphate | cytosol | 5.1.3.9 | nanE [b3223] | -
Cytidine hydrolase | Cytidine + H2O -> Cytosine + D-Ribose | cytosol | 3.2.2.3, 3.2.2.8 | rihB [b2162] or rihA [b0651] or rihC [b0030] | -
Taurine dioxygenase | 2-Oxoglutarate + O2 + Taurine -> Aminoacetaldehyde + CO2 + H+ + Sulfite + Succinate | cytosol | 1.14.11.17 | tauD [b0368] | -
N-Acetylneuraminate lyase | N-Acetylneuraminate -> N-Acetyl-D-mannosamine + Pyruvate | cytosol | 4.1.3.3 | nanA [b3225] | -
N-acetyl-D-mannosamine kinase | N-Acetyl-D-mannosamine + ATP -> N-Acetyl-D-mannosamine 6-phosphate + ADP + H+ | cytosol | 2.7.1.60 | nanK [b3222] | -
Glucarate dehydratase | D-Glucarate -> 5-Dehydro-4-deoxy-D-glucarate + H2O | cytosol | 4.2.1.40 | gudX [b2788] or gudD [b2787] | -
5-dehydro-4-deoxyglucarate aldolase | 5-Dehydro-4-deoxy-D-glucarate -> 2-Hydroxy-3-oxopropanoate + Pyruvate | cytosol | 4.1.2.20 | garL [b3126] | -
Phenylpropanoate Dioxygenase | H+ + NADH + O2 + Phenylpropanoate -> Cis-3-(3-carboxyethyl)-3,5-cyclohexadiene-1,2-diol + NAD+ | cytosol | 1.14.12.19 | hcaD [b2542] and hcaE [b2538] and hcaC [b2540] and hcaF [b2539] | -
2,3-dihydroxyphenylpropionate dehydrogenase | Cis-3-(3-carboxyethyl)-3,5-cyclohexadiene-1,2-diol + NAD+ -> 3-(2,3-Dihydroxyphenyl)propanoate + H+ + NADH | cytosol | 1.3.1.87 | hcaB [b2541] | -
Arbutin 6-phosphate glucohydrolase | Arbutin 6-phosphate + H2O -> D-Glucose 6-phosphate + Hydroquinone | cytosol | 3.2.1.86 | bglA [b2901] or bglB [b3721] or ascB [b2716] | -
3-hydroxycinnamate hydroxylase | 3-hydroxycinnamic acid + H+ + NADH + O2 -> 2,3-dihydroxicinnamic acid + H2O + NAD+ | cytosol | 1.14.13.127 | mhpA [b0347] | -
Phytase (periplasm) | 6 H2O + Myo-Inositol hexakisphosphate -> Myo-Inositol + 6 Phosphate | periplasm | - | appA [b0980] | -
Alpha,alpha-trehalase (periplasm) | H2O + Trehalose -> 2 D-Glucose | periplasm | 3.2.1.28 | treA [b1197] | -
Malate decarboxylating oxidoreductase (decarboxylating) | D-Malate + NAD+ -> CO2 + NADH + Pyruvate | cytosol | 1.1.1.83 | dmlA [b1800] | -
Lyxose isomerase | L-Lyxose -> L-Xylulose | cytosol | 5.3.1.- | rhaA [b3903] | -
L-xylulokinase | ATP + L-Xylulose -> ADP + H+ + L-Xylulose 5-phosphate | cytosol | 2.7.1.53 | araB [b0063] or lyxK [b3580] | -
Aldose-1-epimerase | Beta D-Galactose -> D-Galactose | periplasm | 5.1.3.3 | galM [b0756] | -
UDPgalactose pyrophosphohydrolase | H2O + UDPgalactose -> Alpha-D-Galactose 1-phosphate + 2 H+ + UMP | periplasm | 3.6.1.45 | ushA [b0480] | -
D-galactose 1-phosphatase | Alpha-D-Galactose 1-phosphate + H2O -> D-Galactose + Phosphate | periplasm | 3.1.3.94 | agp [b1002] | -
UDP-N-acetyl-D-glucosamine pyrophosphohydrolase (periplasm) | H2O + UDP-N-acetyl-D-glucosamine -> N-Acetyl-D-glucosamine 1-phosphate + 2 H+ + UMP | periplasm | 3.6.1.45 | ushA [b0480] | -
N-acetyl-D-glucosamine 1-phosphatase (periplasm) | N-Acetyl-D-glucosamine 1-phosphate + H2O -> N-Acetyl-D-glucosamine + Phosphate | periplasm | 3.1.3.10 | - | -
UDP-N-acetyl-D-galactosamine pyrophosphohydrolase (periplasm) | H2O + UDP-N-acetyl-D-galactosamine -> N-Acetyl-D-galactosamine 1-phosphate + 2 H+ + UMP | periplasm | 3.6.1.45 | ushA [b0480] | -
N-acetyl-D-galactosamine 1-phosphatase (periplasm) | N-Acetyl-D-galactosamine 1-phosphate + H2O -> N-Acetyl-D-galactosamine + Phosphate | periplasm | 3.1.3.10 | - | -
UDP-D-glucuronate pyrophosphohydrolase (periplasm) | H2O + UDP-D-glucuronate -> D-Glucuronate 1-phosphate + 2 H+ + UMP | periplasm | - | ushA [b0480] | -
Glucuronate 1-phosphate phosphatase (periplasm) | D-Glucuronate 1-phosphate + H2O -> D-Glucuronate + Phosphate | periplasm | - | - | -
2,3-diaminopropionate amonnia lyase | 2,3-diaminopropionate + H2O -> 2 Ammonium + Pyruvate | cytosol | 4.3.1.15 | ygeX [b2871] | -
B-galactosidase | H2O + Lactose -> D-Galactose + D-Glucose | periplasm | 3.2.1.23, 3.2.1.108 | bglX [b2132] | -
Ribose 5-phosphate phosphatase | H2O + Alpha-D-Ribose 5-phosphate -> Phosphate + D-Ribose | periplasm | - | aphA [b4055] or phoA [b0383] | -
Alpha-amylase | 1,4-alpha-D-glucan -> Maltohexaose | cytosol | - | amyA [b1927] | -
Alpha-amylase (periplasm) | 1,4-alpha-D-glucan -> Maltohexaose | periplasm | - | malS [b3571] | -
Uridine hydrolase | H2O + Uridine -> D-Ribose + Uracil | cytosol | 3.2.2.3 | rihB [b2162] or rihA [b0651] or rihC [b0030] | -
Allose kinase | D-Allose + ATP -> ADP + D-Allose 6-phosphate + H+ | cytosol | 2.7.1.55 | alsK [b4084] | -
Propane-1,2-diol:NADP+ 1-oxidoreductase | H+ + D-Lactaldehyde + NADPH -> (R)-Propane-1,2-diol + NADP+ | cytosol | 1.1.1 | yahK [b0325] | -
Galactarate dehydratase | D-Galactarate -> 5-Dehydro-4-deoxy-D-glucarate + H2O | cytosol | 4.2.1.42 | garD [b3128] | -
2,5-diketo-D-gluconate reductase (NADH) | 2,5-diketo-D-gluconate + H+ + NADH -> 5-Dehydro-D-gluconate + NAD+ | cytosol | - | ghrB [b3553] | -
Glycerol 2-phosphate phosphatase (periplasmic) | Glycerol 2-phosphate + H2O -> Glycerol + Phosphate | periplasm | 3.1.3.19 | aphA [b4055] or phoA [b0383] | -
UDPglucose pyrophosphohydrolase | H2O + UDPglucose -> D-Glucose 1-phosphate + 2 H+ + UMP | periplasm | 3.6.1.8, 3.6.1.45, 3.6.1.9 | ushA [b0480] | -
Aldehyde dehydrogenase (propanal, NADP) | H2O + NADP+ + Propanal -> 2 H+ + NADPH + Propionate (n-C3:0) | cytosol | - | aldB [b3588] or ahr [b4269] or yqhD [b3011] | -
Galactonate dehydratase | D-Galactonate -> 2-Dehydro-3-deoxy-D-galactonate + H2O | cytosol | 4.2.1.140, 4.2.1.6 | dgoD [b4478] | -
2-dehydro-3-deoxygalactonokinase | 2-Dehydro-3-deoxy-D-galactonate + ATP -> 2-Dehydro-3-deoxy-D-galactonate 6-phosphate + ADP + H+ | cytosol | 2.7.1.58, 2.7.1.178 | dgoK [b3693] | -
2 deoxyglucose 6 phosphatase | 2 Deoxy D glucose 6 phosphate + H2O -> 2 Deoxy D glucose + Phosphate | cytosol | 3.1.3.68 | yigL [b3826] or hxpB [b1727] or hxpA [b2293] or cof [b0446] | -
2-Oxobutanoate formate lyase | 2-Oxobutanoate + CoA -> Formate + Propanoyl-CoA | cytosol | 2.3.1.54 | (pflA [b0902] and pflB [b0903] and grcA [b2579]) or (pflA [b0902] and pflB [b0903]) or (pflA [b0902] and tdcE [b3114]) | -
Formyl-CoA Transferase | Formate + Oxalyl-CoA -> Formyl-CoA(4-) + Oxalate | cytosol | 2.8.3.16 | - | -
Formyl-CoA Transferase | Formyl-CoA(4-) + Oxalate -> Formate + Oxalyl-CoA | cytosol | 2.8.3.16 | frc [b2374] | -
Oxalyl-CoA decarboxylase | H+ + Oxalyl-CoA -> CO2 + Formyl-CoA(4-) | cytosol | 4.1.1.8 | oxc [b2373] | -
6-phospho-beta-glucosidase | 6-Phospho-beta-D-glucosyl-(1,4)-D-glucose + H2O -> D-Glucose 6-phosphate + D-Glucose | cytosol | - | chbF [b1734] or ascB [b2716] or bglB [b3721] | -
D(-)-tartrate dehydratase | D-tartrate -> H2O + Oxaloacetate | cytosol | 4.2.1.81 | fumB [b4122] | -
L-galactonate oxidoreductase | L-Galactonate + NAD+ -> H+ + NADH + D-Tagaturonate | cytosol | 1.1.1. | lgoD [b4358] | -
Tagaturonate reductase | H+ + NADH + D-Tagaturonate -> D-Altronate + NAD+ | cytosol | 1.1.1.58 | - | -
Altronate hydrolase | D-Altronate -> 2-Dehydro-3-deoxy-D-gluconate + H2O | cytosol | 4.2.1.7 | uxaA [b3091] | -
2-dehydro-3-deoxygluconokinase | 2-Dehydro-3-deoxy-D-gluconate + ATP -> 2-Dehydro-3-deoxy-D-gluconate 6-phosphate + ADP + H+ | cytosol | 2.7.1.45, 2.7.1.178 | kdgK [b3526] | -
Tagaturonate reductase | D-Altronate + NAD+ -> H+ + NADH + D-Tagaturonate | cytosol | 1.1.1.58 | uxaB [b1521] | -
Glucuronate isomerase (D-galacturonate) | D-Tagaturonate -> D-Galacturonate | cytosol | 5.3.1.12 | - | -
Glucuronate isomerase (D-galacturonate) | D-Galacturonate -> D-Tagaturonate | cytosol | 5.3.1.12 | uxaC [b3092] | -
3,5-cyclic-nucleotide phosphodiesterase | Cyclic diguanosine monophosphate + H2O -> 5-Phosphoguanylyl(3->5)guanosine + H+ | cytosol | - | pdeF [b2503] or dosP [b1489] or pdeH [b3525] or pdeR [b1285] or pdeL [b0315] | -
1-O-Methyl-Beta-D-glucuronidase | H2O + 1-O-methyl-Beta-D-glucuronate -> D-Glucuronate + Methanol | cytosol | - | uidA [b1617] | -
Glucuronate isomerase (D-glucuronate) | D-Glucuronate -> D-Fructuronate | cytosol | 5.3.1.12 | uxaC [b3092] | -
Glucuronate isomerase (D-glucuronate) | D-Fructuronate -> D-Glucuronate | cytosol | 5.3.1.12 | - | -
Myo-Inositol:oxygen oxidoreductase | D-Glucuronate + H2O + H+ -> Myo-Inositol + O2 | cytosol | 1.13.99.1 | - | -
Myo-Inositol:oxygen oxidoreductase | Myo-Inositol + O2 -> D-Glucuronate + H2O + H+ | cytosol | 1.13.99.1 | yhiJ [b3488] | -
Mannonate oxidoreductase | D-Fructuronate + H+ + NADH -> D-Mannonate + NAD+ | cytosol | 1.1.1.57 | - | -
D-mannonate hydrolyase | D-Mannonate -> 2-Dehydro-3-deoxy-D-gluconate + H2O | cytosol | 4.2.1.8 | uxuA [b4322] | -
Mannonate oxidoreductase | D-Mannonate + NAD+ -> D-Fructuronate + H+ + NADH | cytosol | 1.1.1.57 | uxuB [b4323] | -
Glycerol-2-phosphate phosphatase | Glycerol 2-phosphate + H2O -> Glycerol + Phosphate | cytosol | 3.1.3.19 | suhB [b2533] | -
2-hydroxyethyldisulfide reductase | 2-hydroxyethyldisulfide + 2 Reduced glutathione -> Oxidized glutathione + 2 Mercaptoethanol | cytosol | - | yghU [b2989] or yfcG [b2302] | -
7-?-hydroxysteroid dehydrogenase | Cholate c + NAD+ -> 3?,12?-dihydroxy-7-oxo-5?-cholan-24-oate + H+ + NADH | cytosol | - | hdhA [b1619] | -
Phenylhydantoinase | Phenylhydantoin + H2O -> Phenylureidoacetic acid | cytosol | - | hyuA [b2873] | -
Dihydropteridine reductase | 6,7-Dihydropteridine + 3 H+ + NADPH -> NADP+ + 5,6,7,8-tetrahydropteridine | cytosol | 1.5.1.34 | nfsB [b0578] | -
Dihydropteridine reductase (NADH) | 6,7-Dihydropteridine + 3 H+ + NADH -> NAD+ + 5,6,7,8-tetrahydropteridine | cytosol | 1.5.1.34 | nfsB [b0578] | -
Hydroxyphenylacetyl-CoA thioesterase | 3,4-dihydroxyphenylacetyl-CoA + H2O -> 3-4-Dihydroxyphenylacetate + CoA + H+ | cytosol | - | paaI [b1396] | -
Chito-oligosaccharide mono-deacetylase | Diacetylchitobiose-6-phosphate + H2O -> Acetate + N-monoacetylchitobiose 6'-phosphate | cytosol | - | chbG [b1733] | -
Monoacetylchitobiose-6-phosphate hydrolase | H2O + N-monoacetylchitobiose 6'-phosphate -> N-Acetyl-D-glucosamine 6-phosphate + D-Glucosamine | cytosol | - | chbF [b1734] | -
NADPH-dependent curcumin reductase | Curcumin + H+ + NADPH -> Dihydrocurcumin + NADP+ | cytosol | - | curA [b1449] | -
NADPH-dependent dihydrocurcumin reductase | Dihydrocurcumin + H+ + NADPH -> NADP+ + Tetrahydrocurcumin | cytosol | - | curA [b1449] | -
Erythrose-4-phosphate phosphatase | D-Erythrose 4-phosphate + H2O -> D-erythrose + Phosphate | cytosol | - | ybiV [b0822] or hxpA [b2293] or yqaB [b2690] or yigL [b3826] or hxpB [b1727] | -
3-phosphohydroxypyruvate phosphatase | 3-Phosphohydroxypyruvate + H2O -> Hydroxypyruvate + Phosphate | cytosol | - | nudL [b1813] | -
Sulfoquinovosidase | H2O + 1-(?-D-sulfoquinovosyl)glycerol -> Glycerol + Sulphoquinovose | cytosol | - | yihQ [b3878] | -
Sulfoquinovose isomerase | Sulphoquinovose -> 6-deoxy-6-sulphofructose | cytosol | - | yihS [b3880] | -
6-deoxy-6-sulfofructose kinase | ATP + 6-deoxy-6-sulphofructose -> ADP + H+ + 6-deoxy-6-sulphofructose 1-phosphate | cytosol | - | yihV [b3883] | -
6-deoxy-6-sulfofructose-1-phosphate aldolase | 6-deoxy-6-sulphofructose 1-phosphate -> Dihydroxyacetone phosphate + Sulpholactaldehyde | cytosol | - | yihT [b3881] | -
3-sulfolactaldehyde reductase | H+ + NADH + Sulpholactaldehyde -> 2,3-Dihydroxypropane-1-sulfonate + NAD+ | cytosol | - | yihU [b3882] | -
?-D-ribose 1-methylphosphonate 5-triphosphate synthase | ATP + Methylphosphonic acid -> Adenine + ?-D-ribose-1-methylphosphonate-5-triphosphate | cytosol | - | phnL [b4096] and phnH [b4100] and phnI [b4099] and phnG [b4101] | -
RPnTP hydrolase | H2O + ?-D-ribose-1-methylphosphonate-5-triphosphate -> H+ + Diphosphate + ?-D-ribose-1-methylphosphonate 5-phosphate | cytosol | - | phnM [b4095] | -
Carbon-phosphorous lyase | ?-D-ribose-1-methylphosphonate 5-phosphate -> Methane + 5-phospho-?-D-ribose 1,2-cyclic phosphate | cytosol | - | phnJ [b4098] | -
5-phospho-?-D-ribosyl 1,2-cyclic phosphate phosphodiesterase | H2O + 5-phospho-?-D-ribose 1,2-cyclic phosphate -> H+ + D-Ribose 1,5-bisphosphate | cytosol | - | phnP [b4092] | -
D-fructose 1-phosphate phosphatase | D-Fructose 1-phosphate + H2O -> D-Fructose + Phosphate | cytosol | - | yqaB [b2690] or hxpA [b2293] or ybiV [b0822] or yidA [b3697] | -
2-hydroxycyclohepta-1,4,6-triene-1-carboxyl-CoA thioesterase | 2-hydroxycyclohepta-1,4,6-triene-1-carboxyl-CoA + H2O -> 2-hydroxycyclohepta-1,4,6-triene-1-carboxylate + CoA | cytosol | - | paaY [b1400] | -
Xylulokinase | ATP + D-Xylulose -> ADP + H+ + D-Xylulose 5-phosphate | cytosol | 2.7.1.17 | araB [b0063] or xylB [b3564] | -
Arabinose-5-phosphate isomerase | D-Ribulose 5-phosphate -> D-Arabinose 5-phosphate | cytosol | 5.3.1.13 | kdsD [b3197] or gutQ [b2708] | -
Arabinose-5-phosphate isomerase | D-Arabinose 5-phosphate -> D-Ribulose 5-phosphate | cytosol | 5.3.1.13 | - | -
Ribulose-5-Phosphate Phosphatase | H2O + D-Ribulose 5-phosphate -> Phosphate + D-Ribulose | cytosol | - | hxpA [b2293] | -
L-fucose isomerase | D-Ribulose -> D Arabinose | cytosol | 5.3.1.3 | - | -
L-fucose isomerase | D Arabinose -> D-Ribulose | cytosol | 5.3.1.3 | fucI [b2802] | -
L-rhamnose isomerase | L-Rhamnose -> L-Rhamnulose | cytosol | 5.3.1.14 | rhaA [b3903] | -
Rhamnulokinase | ATP + L-Rhamnulose -> ADP + H+ + L-Rhamnulose 1-phosphate | cytosol | 2.7.1.5 | rhaB [b3904] | -
L-rhamnose isomerase | L-Rhamnulose -> L-Rhamnose | cytosol | 5.3.1.14 | - | -
L-ribulokinase (L-ribulose) | ATP + L-Ribulose -> ADP + H+ + L-Ribulose 5-phosphate | cytosol | 2.7.1.16 | araB [b0063] | -
Xylose isomerase | D-Xylose -> D-Xylulose | cytosol | 5.3.1.5 | xylA [b3565] | -
Xylose isomerase | D-Xylulose -> D-Xylose | cytosol | 5.3.1.5 | - | -
Phosphofructokinase | ATP + D-Tagatose 6-phosphate -> ADP + H+ + D-Tagatose 1,6-biphosphate | cytosol | 2.7.1.11, 2.7.1.144, 2.7.1.56 | pfkA [b3916] | -
Galactitol-1-phosphate dehydrogenase | Galactitol 1-phosphate + NAD+ -> H+ + NADH + D-Tagatose 6-phosphate | cytosol | 1.1.1.251 | gatD [b2091] | -
Galactitol-1-phosphate dehydrogenase | H+ + NADH + D-Tagatose 6-phosphate -> Galactitol 1-phosphate + NAD+ | cytosol | 1.1.1.251, 1.1.1. | - | -
L-arabinose isomerase | L-Arabinose -> L-Ribulose | cytosol | 5.3.1.4, 5.3.1.5 | araA [b0062] | -
L-arabinose isomerase | L-Ribulose -> L-Arabinose | cytosol | 5.3.1.4, 5.3.1.5 | - | -
L-fucose isomerase | L-Fucose -> L-fuculose | cytosol | 5.3.1.3 | fucI [b2802] | -
L-fuculokinase | ATP + L-fuculose -> ADP + L-Fuculose 1-phosphate + H+ | cytosol | 2.7.1.51 | fucK [b2803] | -
L-fucose isomerase | L-fuculose -> L-Fucose | cytosol | 5.3.1.3 | - | -
Phosphopentomutase 2 (deoxyribose) | 2-Deoxy-D-ribose 1-phosphate -> 2-Deoxy-D-ribose 5-phosphate | cytosol | 5.4.2.7 | deoB [b4383] | -
Deoxyribose-phosphate aldolase | 2-Deoxy-D-ribose 5-phosphate -> Acetaldehyde + Glyceraldehyde 3-phosphate | cytosol | 4.1.2.4 | deoC [b4381] | -
Phosphopentomutase 2 (deoxyribose) | 2-Deoxy-D-ribose 5-phosphate -> 2-Deoxy-D-ribose 1-phosphate | cytosol | 5.4.2.7 | - | -
Phenylacetate-CoA ligase | ATP + CoA + Phenylacetic acid -> AMP + Phenylacetyl-CoA + Diphosphate | cytosol | 6.2.1.30 | paaK [b1398] | -
Phenylacetyl-CoA thioesterase | H2O + Phenylacetyl-CoA -> CoA + H+ + Phenylacetic acid | cytosol | - | paaI [b1396] | -
Aldehyde dehydrogenase (phenylacetaldehyde, NAD) | 2 H+ + NADH + Phenylacetic acid -> H2O + NAD+ + Phenylacetaldehyde | cytosol | 1.2.1.39, 1.2.1.5 | - | -
Aldehyde dehydrogenase (phenylacetaldehyde, NAD) | H2O + NAD+ + Phenylacetaldehyde -> 2 H+ + NADH + Phenylacetic acid | cytosol | 1.2.1.5, 1.2.1.39 | feaB [b1385] | -
Ring 1,2-phenylacetyl-CoA epoxidase (NADPH) | H+ + NADPH + O2 + Phenylacetyl-CoA -> H2O + NADP+ + Ring 1,2-epoxyphenylacetyl-CoA | cytosol | - | paaD [b1391] and paaA [b1388] and paaE [b1392] and paaB [b1389] and paaC [b1390] | -
Ring 1,2-epoxyphenylacetyl-CoA isomerase (oxepin-CoA forming) | Ring 1,2-epoxyphenylacetyl-CoA -> 2-oxepin-2(3H)-ylideneacetyl-CoA | cytosol | - | paaG [b1394] | -
Oxepin-CoA hydrolase/ 3-oxo-5,6-dehydrosuberyl-CoA semialdehyde dehydrogenase (NADP+) | 2-oxepin-2(3H)-ylideneacetyl-CoA + 2 H2O + NADP+ -> 3-oxo-5,6-dehydrosuberyl-CoA + 2 H+ + NADPH | cytosol | - | paaZ [b1387] | -
3-oxo-5,6-dehydrosuberyl-CoA thiolase | 3-oxo-5,6-dehydrosuberyl-CoA + CoA -> 2,3-dehydroadipyl-CoA + Acetyl-CoA | cytosol | 2.3.1.223 | paaJ [b1397] and paaG [b1394] | -
2,3-dehydroadipyl-CoA hydratase | 2,3-dehydroadipyl-CoA + H2O -> (3S)-3-Hydroxyadipyl-CoA | cytosol | 4.2.1.17 | paaF [b1393] | -
3-hydroxyadipyl-CoA dehydrogenase (NAD+) | (3S)-3-Hydroxyadipyl-CoA + NAD+ -> H+ + NADH + 3-Oxoadipyl-CoA | cytosol | 1.1.1.35, 1.1.1.157 | paaH [b1395] | -
3-hydroxyadipyl-CoA dehydrogenase (NAD+) | H+ + NADH + 3-Oxoadipyl-CoA -> (3S)-3-Hydroxyadipyl-CoA + NAD+ | cytosol | 1.1.1.157, 1.1.1.35 | - | -
2,3-dehydroadipyl-CoA hydratase | (3S)-3-Hydroxyadipyl-CoA -> 2,3-dehydroadipyl-CoA + H2O | cytosol | 4.2.1.17 | - | -
Ring 1,2-epoxyphenylacetyl-CoA isomerase (oxepin-CoA forming) | 2-oxepin-2(3H)-ylideneacetyl-CoA -> Ring 1,2-epoxyphenylacetyl-CoA | cytosol | - | - | -
Gamma-glutamyl-gamma-aminobutyric acid hydrolase | Gamma-glutamyl-gamma aminobutyric acid + H2O -> 4-Aminobutanoate + L-Glutamate | cytosol | 3.5.1.94 | puuD [b1298] | -
Gamma glutamyl putrescine synthase | ATP + L-Glutamate + Putrescine -> ADP + Gamma-glutamyl-putrescine + H+ + Phosphate | cytosol | 6.3.1.11 | puuA [b1297] | -
Gamma glutamyl putrescine oxidase | Gamma-glutamyl-putrescine + H2O + O2 -> Gamma-glutamyl-gamma-butyraldehyde + Hydrogen peroxide + Ammonium | cytosol | - | puuB [b1301] | -
Gamma-glutamyl-gamma aminobutyric acid dehydrogenase | Gamma-glutamyl-gamma-butyraldehyde + H2O + NADP+ -> Gamma-glutamyl-gamma aminobutyric acid + 2 H+ + NADPH | cytosol | 1.2.1.- | puuC [b1300] | -
Gamma-glutamyl-gamma aminobutyric acid dehydrogenase | Gamma-glutamyl-gamma aminobutyric acid + 2 H+ + NADPH -> Gamma-glutamyl-gamma-butyraldehyde + H2O + NADP+ | cytosol | 1.2.1.- | - | -
Fructoselysine Kinase | ATP + Fructoselysine -> ADP + Fructoselysine Phosphate + H+ | cytosol | - | frlD [b3374] | -
Fructoselysine 3-epimerase | Psicoselysine -> Fructoselysine | cytosol | - | frlC [b4474] | -
Fructoselysine 3-epimerase | Fructoselysine -> Psicoselysine | cytosol | - | - | -
1,3-propanediol dehydrogenase | 3-Hydroxypropanal + H+ + NADPH -> 1,3-Propanediol + NADP+ | cytosol | - | yqhD [b3011] | -
1,3-propanediol dehydrogenase | 1,3-Propanediol + NADP+ -> 3-Hydroxypropanal + H+ + NADPH | cytosol | - | - | -
3-Hydroxypropanal Dehydrogenase | 3-Hydroxypropanal + H2O + NAD+ -> 3-Hydroxypropanoate + 2 H+ + NADH | cytosol | - | puuC [b1300] | -